Phosphatidylethanolamine N-methyltransferase (PEMT, UniProt Q7YRH6) (part 6 of 7)

Organism: Bos taurus

Reactions catalysed
PE-NMe(20:2(11Z,14Z)/22:5(4Z,7Z,10Z,13Z,16Z)) + S-Adenosylmethionine => PE-NMe2(20:2(11Z,14Z)/22:5(4Z,7Z,10Z,13Z,16Z)) + S-Adenosylhomocysteine
S-Adenosylmethionine + PE-NMe2(20:2(11Z,14Z)/22:5(4Z,7Z,10Z,13Z,16Z)) => S-Adenosylhomocysteine + PC(20:2(11Z,14Z)/22:5(4Z,7Z,10Z,13Z,16Z))
S-Adenosylmethionine + PE(20:2(11Z,14Z)/22:5(7Z,10Z,13Z,16Z,19Z)) => S-Adenosylhomocysteine + PE-NMe(20:2(11Z,14Z)/22:5(7Z,10Z,13Z,16Z,19Z))
PE-NMe(20:2(11Z,14Z)/22:5(7Z,10Z,13Z,16Z,19Z)) + S-Adenosylmethionine => PE-NMe2(20:2(11Z,14Z)/22:5(7Z,10Z,13Z,16Z,19Z)) + S-Adenosylhomocysteine
S-Adenosylmethionine + PE-NMe2(20:2(11Z,14Z)/22:5(7Z,10Z,13Z,16Z,19Z)) => S-Adenosylhomocysteine + PC(20:2(11Z,14Z)/22:5(7Z,10Z,13Z,16Z,19Z))
S-Adenosylmethionine + PE(20:2(11Z,14Z)/22:6(4Z,7Z,10Z,13Z,16Z,19Z)) => S-Adenosylhomocysteine + PE-NMe(20:2(11Z,14Z)/22:6(4Z,7Z,10Z,13Z,16Z,19Z))
PE-NMe(20:2(11Z,14Z)/22:6(4Z,7Z,10Z,13Z,16Z,19Z)) + S-Adenosylmethionine => PE-NMe2(20:2(11Z,14Z)/22:6(4Z,7Z,10Z,13Z,16Z,19Z)) + S-Adenosylhomocysteine
S-Adenosylmethionine + PE-NMe2(20:2(11Z,14Z)/22:6(4Z,7Z,10Z,13Z,16Z,19Z)) => S-Adenosylhomocysteine + PC(20:2(11Z,14Z)/22:6(4Z,7Z,10Z,13Z,16Z,19Z))
S-Adenosylmethionine + PE(20:2(11Z,14Z)/24:0) => S-Adenosylhomocysteine + PE-NMe(20:2(11Z,14Z)/24:0)
PE-NMe(20:2(11Z,14Z)/24:0) + S-Adenosylmethionine => PE-NMe2(20:2(11Z,14Z)/24:0) + S-Adenosylhomocysteine
S-Adenosylmethionine + PE-NMe2(20:2(11Z,14Z)/24:0) => S-Adenosylhomocysteine + PC(20:2(11Z,14Z)/24:0)
S-Adenosylmethionine + PE(20:2(11Z,14Z)/24:1(15Z)) => S-Adenosylhomocysteine + PE-NMe(20:2(11Z,14Z)/24:1(15Z))
PE-NMe(20:2(11Z,14Z)/24:1(15Z)) + S-Adenosylmethionine => PE-NMe2(20:2(11Z,14Z)/24:1(15Z)) + S-Adenosylhomocysteine
S-Adenosylmethionine + PE-NMe2(20:2(11Z,14Z)/24:1(15Z)) => S-Adenosylhomocysteine + PC(20:2(11Z,14Z)/24:1(15Z))
S-Adenosylmethionine + PE(20:3(5Z,8Z,11Z)/20:3(5Z,8Z,11Z)) => S-Adenosylhomocysteine + PE-NMe(20:3(5Z,8Z,11Z)/20:3(5Z,8Z,11Z))
PE-NMe(20:3(5Z,8Z,11Z)/20:3(5Z,8Z,11Z)) + S-Adenosylmethionine => PE-NMe2(20:3(5Z,8Z,11Z)/20:3(5Z,8Z,11Z)) + S-Adenosylhomocysteine
S-Adenosylmethionine + PE-NMe2(20:3(5Z,8Z,11Z)/20:3(5Z,8Z,11Z)) => S-Adenosylhomocysteine + PC(20:3(5Z,8Z,11Z)/20:3(5Z,8Z,11Z))
S-Adenosylmethionine + PE(20:3(5Z,8Z,11Z)/20:3(8Z,11Z,14Z)) => S-Adenosylhomocysteine + PE-NMe(20:3(5Z,8Z,11Z)/20:3(8Z,11Z,14Z))
PE-NMe(20:3(5Z,8Z,11Z)/20:3(8Z,11Z,14Z)) + S-Adenosylmethionine => PE-NMe2(20:3(5Z,8Z,11Z)/20:3(8Z,11Z,14Z)) + S-Adenosylhomocysteine
S-Adenosylmethionine + PE-NMe2(20:3(5Z,8Z,11Z)/20:3(8Z,11Z,14Z)) => S-Adenosylhomocysteine + PC(20:3(5Z,8Z,11Z)/20:3(8Z,11Z,14Z))
S-Adenosylmethionine + PE(20:3(5Z,8Z,11Z)/20:4(5Z,8Z,11Z,14Z)) => S-Adenosylhomocysteine + PE-NMe(20:3(5Z,8Z,11Z)/20:4(5Z,8Z,11Z,14Z))
PE-NMe(20:3(5Z,8Z,11Z)/20:4(5Z,8Z,11Z,14Z)) + S-Adenosylmethionine => PE-NMe2(20:3(5Z,8Z,11Z)/20:4(5Z,8Z,11Z,14Z)) + S-Adenosylhomocysteine
S-Adenosylmethionine + PE-NMe2(20:3(5Z,8Z,11Z)/20:4(5Z,8Z,11Z,14Z)) => S-Adenosylhomocysteine + PC(20:3(5Z,8Z,11Z)/20:4(5Z,8Z,11Z,14Z))
S-Adenosylmethionine + PE(20:3(5Z,8Z,11Z)/20:4(8Z,11Z,14Z,17Z)) => S-Adenosylhomocysteine + PE-NMe(20:3(5Z,8Z,11Z)/20:4(8Z,11Z,14Z,17Z))
PE-NMe(20:3(5Z,8Z,11Z)/20:4(8Z,11Z,14Z,17Z)) + S-Adenosylmethionine => PE-NMe2(20:3(5Z,8Z,11Z)/20:4(8Z,11Z,14Z,17Z)) + S-Adenosylhomocysteine
S-Adenosylmethionine + PE-NMe2(20:3(5Z,8Z,11Z)/20:4(8Z,11Z,14Z,17Z)) => S-Adenosylhomocysteine + PC(20:3(5Z,8Z,11Z)/20:4(8Z,11Z,14Z,17Z))
S-Adenosylmethionine + PE(20:3(5Z,8Z,11Z)/20:5(5Z,8Z,11Z,14Z,17Z)) => S-Adenosylhomocysteine + PE-NMe(20:3(5Z,8Z,11Z)/20:5(5Z,8Z,11Z,14Z,17Z))
PE-NMe(20:3(5Z,8Z,11Z)/20:5(5Z,8Z,11Z,14Z,17Z)) + S-Adenosylmethionine => PE-NMe2(20:3(5Z,8Z,11Z)/20:5(5Z,8Z,11Z,14Z,17Z)) + S-Adenosylhomocysteine
S-Adenosylmethionine + PE-NMe2(20:3(5Z,8Z,11Z)/20:5(5Z,8Z,11Z,14Z,17Z)) => S-Adenosylhomocysteine + PC(20:3(5Z,8Z,11Z)/20:5(5Z,8Z,11Z,14Z,17Z))
S-Adenosylmethionine + PE(20:3(5Z,8Z,11Z)/22:0) => S-Adenosylhomocysteine + PE-NMe(20:3(5Z,8Z,11Z)/22:0)
PE-NMe(20:3(5Z,8Z,11Z)/22:0) + S-Adenosylmethionine => PE-NMe2(20:3(5Z,8Z,11Z)/22:0) + S-Adenosylhomocysteine
S-Adenosylmethionine + PE-NMe2(20:3(5Z,8Z,11Z)/22:0) => S-Adenosylhomocysteine + PC(20:3(5Z,8Z,11Z)/22:0)
S-Adenosylmethionine + PE(20:3(5Z,8Z,11Z)/22:1(13Z)) => S-Adenosylhomocysteine + PE-NMe(20:3(5Z,8Z,11Z)/22:1(13Z))
PE-NMe(20:3(5Z,8Z,11Z)/22:1(13Z)) + S-Adenosylmethionine => PE-NMe2(20:3(5Z,8Z,11Z)/22:1(13Z)) + S-Adenosylhomocysteine
S-Adenosylmethionine + PE-NMe2(20:3(5Z,8Z,11Z)/22:1(13Z)) => S-Adenosylhomocysteine + PC(20:3(5Z,8Z,11Z)/22:1(13Z))
S-Adenosylmethionine + PE(20:3(5Z,8Z,11Z)/22:2(13Z,16Z)) => S-Adenosylhomocysteine + PE-NMe(20:3(5Z,8Z,11Z)/22:2(13Z,16Z))
PE-NMe(20:3(5Z,8Z,11Z)/22:2(13Z,16Z)) + S-Adenosylmethionine => PE-NMe2(20:3(5Z,8Z,11Z)/22:2(13Z,16Z)) + S-Adenosylhomocysteine
S-Adenosylmethionine + PE-NMe2(20:3(5Z,8Z,11Z)/22:2(13Z,16Z)) => S-Adenosylhomocysteine + PC(20:3(5Z,8Z,11Z)/22:2(13Z,16Z))
S-Adenosylmethionine + PE(20:3(5Z,8Z,11Z)/22:4(7Z,10Z,13Z,16Z)) => S-Adenosylhomocysteine + PE-NMe(20:3(5Z,8Z,11Z)/22:4(7Z,10Z,13Z,16Z))
PE-NMe(20:3(5Z,8Z,11Z)/22:4(7Z,10Z,13Z,16Z)) + S-Adenosylmethionine => PE-NMe2(20:3(5Z,8Z,11Z)/22:4(7Z,10Z,13Z,16Z)) + S-Adenosylhomocysteine
S-Adenosylmethionine + PE-NMe2(20:3(5Z,8Z,11Z)/22:4(7Z,10Z,13Z,16Z)) => S-Adenosylhomocysteine + PC(20:3(5Z,8Z,11Z)/22:4(7Z,10Z,13Z,16Z))
S-Adenosylmethionine + PE(20:3(5Z,8Z,11Z)/22:5(4Z,7Z,10Z,13Z,16Z)) => S-Adenosylhomocysteine + PE-NMe(20:3(5Z,8Z,11Z)/22:5(4Z,7Z,10Z,13Z,16Z))
PE-NMe(20:3(5Z,8Z,11Z)/22:5(4Z,7Z,10Z,13Z,16Z)) + S-Adenosylmethionine => PE-NMe2(20:3(5Z,8Z,11Z)/22:5(4Z,7Z,10Z,13Z,16Z)) + S-Adenosylhomocysteine
S-Adenosylmethionine + PE-NMe2(20:3(5Z,8Z,11Z)/22:5(4Z,7Z,10Z,13Z,16Z)) => S-Adenosylhomocysteine + PC(20:3(5Z,8Z,11Z)/22:5(4Z,7Z,10Z,13Z,16Z))
S-Adenosylmethionine + PE(20:3(5Z,8Z,11Z)/22:5(7Z,10Z,13Z,16Z,19Z)) => S-Adenosylhomocysteine + PE-NMe(20:3(5Z,8Z,11Z)/22:5(7Z,10Z,13Z,16Z,19Z))
PE-NMe(20:3(5Z,8Z,11Z)/22:5(7Z,10Z,13Z,16Z,19Z)) + S-Adenosylmethionine => PE-NMe2(20:3(5Z,8Z,11Z)/22:5(7Z,10Z,13Z,16Z,19Z)) + S-Adenosylhomocysteine
S-Adenosylmethionine + PE-NMe2(20:3(5Z,8Z,11Z)/22:5(7Z,10Z,13Z,16Z,19Z)) => S-Adenosylhomocysteine + PC(20:3(5Z,8Z,11Z)/22:5(7Z,10Z,13Z,16Z,19Z))
S-Adenosylmethionine + PE(20:3(5Z,8Z,11Z)/22:6(4Z,7Z,10Z,13Z,16Z,19Z)) => S-Adenosylhomocysteine + PE-NMe(20:3(5Z,8Z,11Z)/22:6(4Z,7Z,10Z,13Z,16Z,19Z))
PE-NMe(20:3(5Z,8Z,11Z)/22:6(4Z,7Z,10Z,13Z,16Z,19Z)) + S-Adenosylmethionine => PE-NMe2(20:3(5Z,8Z,11Z)/22:6(4Z,7Z,10Z,13Z,16Z,19Z)) + S-Adenosylhomocysteine
S-Adenosylmethionine + PE-NMe2(20:3(5Z,8Z,11Z)/22:6(4Z,7Z,10Z,13Z,16Z,19Z)) => S-Adenosylhomocysteine + PC(20:3(5Z,8Z,11Z)/22:6(4Z,7Z,10Z,13Z,16Z,19Z))
S-Adenosylmethionine + PE(20:3(5Z,8Z,11Z)/24:0) => S-Adenosylhomocysteine + PE-NMe(20:3(5Z,8Z,11Z)/24:0)
PE-NMe(20:3(5Z,8Z,11Z)/24:0) + S-Adenosylmethionine => PE-NMe2(20:3(5Z,8Z,11Z)/24:0) + S-Adenosylhomocysteine
S-Adenosylmethionine + PE-NMe2(20:3(5Z,8Z,11Z)/24:0) => S-Adenosylhomocysteine + PC(20:3(5Z,8Z,11Z)/24:0)
S-Adenosylmethionine + PE(20:3(5Z,8Z,11Z)/24:1(15Z)) => S-Adenosylhomocysteine + PE-NMe(20:3(5Z,8Z,11Z)/24:1(15Z))
PE-NMe(20:3(5Z,8Z,11Z)/24:1(15Z)) + S-Adenosylmethionine => PE-NMe2(20:3(5Z,8Z,11Z)/24:1(15Z)) + S-Adenosylhomocysteine
S-Adenosylmethionine + PE-NMe2(20:3(5Z,8Z,11Z)/24:1(15Z)) => S-Adenosylhomocysteine + PC(20:3(5Z,8Z,11Z)/24:1(15Z))
S-Adenosylmethionine + PE(20:3(8Z,11Z,14Z)/20:3(8Z,11Z,14Z)) => S-Adenosylhomocysteine + PE-NMe(20:3(8Z,11Z,14Z)/20:3(8Z,11Z,14Z))
PE-NMe(20:3(8Z,11Z,14Z)/20:3(8Z,11Z,14Z)) + S-Adenosylmethionine => PE-NMe2(20:3(8Z,11Z,14Z)/20:3(8Z,11Z,14Z)) + S-Adenosylhomocysteine
S-Adenosylmethionine + PE-NMe2(20:3(8Z,11Z,14Z)/20:3(8Z,11Z,14Z)) => S-Adenosylhomocysteine + PC(20:3(8Z,11Z,14Z)/20:3(8Z,11Z,14Z))
S-Adenosylmethionine + PE(20:3(8Z,11Z,14Z)/20:4(5Z,8Z,11Z,14Z)) => S-Adenosylhomocysteine + PE-NMe(20:3(8Z,11Z,14Z)/20:4(5Z,8Z,11Z,14Z))
PE-NMe(20:3(8Z,11Z,14Z)/20:4(5Z,8Z,11Z,14Z)) + S-Adenosylmethionine => PE-NMe2(20:3(8Z,11Z,14Z)/20:4(5Z,8Z,11Z,14Z)) + S-Adenosylhomocysteine
S-Adenosylmethionine + PE-NMe2(20:3(8Z,11Z,14Z)/20:4(5Z,8Z,11Z,14Z)) => S-Adenosylhomocysteine + PC(20:3(8Z,11Z,14Z)/20:4(5Z,8Z,11Z,14Z))
S-Adenosylmethionine + PE(20:3(8Z,11Z,14Z)/20:4(8Z,11Z,14Z,17Z)) => S-Adenosylhomocysteine + PE-NMe(20:3(8Z,11Z,14Z)/20:4(8Z,11Z,14Z,17Z))
PE-NMe(20:3(8Z,11Z,14Z)/20:4(8Z,11Z,14Z,17Z)) + S-Adenosylmethionine => PE-NMe2(20:3(8Z,11Z,14Z)/20:4(8Z,11Z,14Z,17Z)) + S-Adenosylhomocysteine
S-Adenosylmethionine + PE-NMe2(20:3(8Z,11Z,14Z)/20:4(8Z,11Z,14Z,17Z)) => S-Adenosylhomocysteine + PC(20:3(8Z,11Z,14Z)/20:4(8Z,11Z,14Z,17Z))
S-Adenosylmethionine + PE(20:3(8Z,11Z,14Z)/20:5(5Z,8Z,11Z,14Z,17Z)) => S-Adenosylhomocysteine + PE-NMe(20:3(8Z,11Z,14Z)/20:5(5Z,8Z,11Z,14Z,17Z))
PE-NMe(20:3(8Z,11Z,14Z)/20:5(5Z,8Z,11Z,14Z,17Z)) + S-Adenosylmethionine => PE-NMe2(20:3(8Z,11Z,14Z)/20:5(5Z,8Z,11Z,14Z,17Z)) + S-Adenosylhomocysteine
S-Adenosylmethionine + PE-NMe2(20:3(8Z,11Z,14Z)/20:5(5Z,8Z,11Z,14Z,17Z)) => S-Adenosylhomocysteine + PC(20:3(8Z,11Z,14Z)/20:5(5Z,8Z,11Z,14Z,17Z))
S-Adenosylmethionine + PE(20:3(8Z,11Z,14Z)/22:0) => S-Adenosylhomocysteine + PE-NMe(20:3(8Z,11Z,14Z)/22:0)
PE-NMe(20:3(8Z,11Z,14Z)/22:0) + S-Adenosylmethionine => PE-NMe2(20:3(8Z,11Z,14Z)/22:0) + S-Adenosylhomocysteine
S-Adenosylmethionine + PE-NMe2(20:3(8Z,11Z,14Z)/22:0) => S-Adenosylhomocysteine + PC(20:3(8Z,11Z,14Z)/22:0)
S-Adenosylmethionine + PE(20:3(8Z,11Z,14Z)/22:1(13Z)) => S-Adenosylhomocysteine + PE-NMe(20:3(8Z,11Z,14Z)/22:1(13Z))
PE-NMe(20:3(8Z,11Z,14Z)/22:1(13Z)) + S-Adenosylmethionine => PE-NMe2(20:3(8Z,11Z,14Z)/22:1(13Z)) + S-Adenosylhomocysteine
S-Adenosylmethionine + PE-NMe2(20:3(8Z,11Z,14Z)/22:1(13Z)) => S-Adenosylhomocysteine + PC(20:3(8Z,11Z,14Z)/22:1(13Z))
S-Adenosylmethionine + PE(20:3(8Z,11Z,14Z)/22:2(13Z,16Z)) => S-Adenosylhomocysteine + PE-NMe(20:3(8Z,11Z,14Z)/22:2(13Z,16Z))
PE-NMe(20:3(8Z,11Z,14Z)/22:2(13Z,16Z)) + S-Adenosylmethionine => PE-NMe2(20:3(8Z,11Z,14Z)/22:2(13Z,16Z)) + S-Adenosylhomocysteine
S-Adenosylmethionine + PE-NMe2(20:3(8Z,11Z,14Z)/22:2(13Z,16Z)) => S-Adenosylhomocysteine + PC(20:3(8Z,11Z,14Z)/22:2(13Z,16Z))
S-Adenosylmethionine + PE(20:3(8Z,11Z,14Z)/22:4(7Z,10Z,13Z,16Z)) => S-Adenosylhomocysteine + PE-NMe(20:3(8Z,11Z,14Z)/22:4(7Z,10Z,13Z,16Z))
PE-NMe(20:3(8Z,11Z,14Z)/22:4(7Z,10Z,13Z,16Z)) + S-Adenosylmethionine => PE-NMe2(20:3(8Z,11Z,14Z)/22:4(7Z,10Z,13Z,16Z)) + S-Adenosylhomocysteine
S-Adenosylmethionine + PE-NMe2(20:3(8Z,11Z,14Z)/22:4(7Z,10Z,13Z,16Z)) => S-Adenosylhomocysteine + PC(20:3(8Z,11Z,14Z)/22:4(7Z,10Z,13Z,16Z))
S-Adenosylmethionine + PE(20:3(8Z,11Z,14Z)/22:5(4Z,7Z,10Z,13Z,16Z)) => S-Adenosylhomocysteine + PE-NMe(20:3(8Z,11Z,14Z)/22:5(4Z,7Z,10Z,13Z,16Z))
PE-NMe(20:3(8Z,11Z,14Z)/22:5(4Z,7Z,10Z,13Z,16Z)) + S-Adenosylmethionine => PE-NMe2(20:3(8Z,11Z,14Z)/22:5(4Z,7Z,10Z,13Z,16Z)) + S-Adenosylhomocysteine
S-Adenosylmethionine + PE-NMe2(20:3(8Z,11Z,14Z)/22:5(4Z,7Z,10Z,13Z,16Z)) => S-Adenosylhomocysteine + PC(20:3(8Z,11Z,14Z)/22:5(4Z,7Z,10Z,13Z,16Z))
S-Adenosylmethionine + PE(20:3(8Z,11Z,14Z)/22:5(7Z,10Z,13Z,16Z,19Z)) => S-Adenosylhomocysteine + PE-NMe(20:3(8Z,11Z,14Z)/22:5(7Z,10Z,13Z,16Z,19Z))
PE-NMe(20:3(8Z,11Z,14Z)/22:5(7Z,10Z,13Z,16Z,19Z)) + S-Adenosylmethionine => PE-NMe2(20:3(8Z,11Z,14Z)/22:5(7Z,10Z,13Z,16Z,19Z)) + S-Adenosylhomocysteine
S-Adenosylmethionine + PE-NMe2(20:3(8Z,11Z,14Z)/22:5(7Z,10Z,13Z,16Z,19Z)) => S-Adenosylhomocysteine + PC(20:3(8Z,11Z,14Z)/22:5(7Z,10Z,13Z,16Z,19Z))
S-Adenosylmethionine + PE(20:3(8Z,11Z,14Z)/22:6(4Z,7Z,10Z,13Z,16Z,19Z)) => S-Adenosylhomocysteine + PE-NMe(20:3(8Z,11Z,14Z)/22:6(4Z,7Z,10Z,13Z,16Z,19Z))
PE-NMe(20:3(8Z,11Z,14Z)/22:6(4Z,7Z,10Z,13Z,16Z,19Z)) + S-Adenosylmethionine => PE-NMe2(20:3(8Z,11Z,14Z)/22:6(4Z,7Z,10Z,13Z,16Z,19Z)) + S-Adenosylhomocysteine
S-Adenosylmethionine + PE-NMe2(20:3(8Z,11Z,14Z)/22:6(4Z,7Z,10Z,13Z,16Z,19Z)) => S-Adenosylhomocysteine + PC(20:3(8Z,11Z,14Z)/22:6(4Z,7Z,10Z,13Z,16Z,19Z))
S-Adenosylmethionine + PE(20:3(8Z,11Z,14Z)/24:0) => S-Adenosylhomocysteine + PE-NMe(20:3(8Z,11Z,14Z)/24:0)
PE-NMe(20:3(8Z,11Z,14Z)/24:0) + S-Adenosylmethionine => PE-NMe2(20:3(8Z,11Z,14Z)/24:0) + S-Adenosylhomocysteine
S-Adenosylmethionine + PE-NMe2(20:3(8Z,11Z,14Z)/24:0) => S-Adenosylhomocysteine + PC(20:3(8Z,11Z,14Z)/24:0)
S-Adenosylmethionine + PE(20:3(8Z,11Z,14Z)/24:1(15Z)) => S-Adenosylhomocysteine + PE-NMe(20:3(8Z,11Z,14Z)/24:1(15Z))
PE-NMe(20:3(8Z,11Z,14Z)/24:1(15Z)) + S-Adenosylmethionine => PE-NMe2(20:3(8Z,11Z,14Z)/24:1(15Z)) + S-Adenosylhomocysteine
S-Adenosylmethionine + PE-NMe2(20:3(8Z,11Z,14Z)/24:1(15Z)) => S-Adenosylhomocysteine + PC(20:3(8Z,11Z,14Z)/24:1(15Z))
S-Adenosylmethionine + PE(20:4(5Z,8Z,11Z,14Z)/20:4(5Z,8Z,11Z,14Z)) => S-Adenosylhomocysteine + PE-NMe(20:4(5Z,8Z,11Z,14Z)/20:4(5Z,8Z,11Z,14Z))
PE-NMe(20:4(5Z,8Z,11Z,14Z)/20:4(5Z,8Z,11Z,14Z)) + S-Adenosylmethionine => PE-NMe2(20:4(5Z,8Z,11Z,14Z)/20:4(5Z,8Z,11Z,14Z)) + S-Adenosylhomocysteine
S-Adenosylmethionine + PE-NMe2(20:4(5Z,8Z,11Z,14Z)/20:4(5Z,8Z,11Z,14Z)) => S-Adenosylhomocysteine + PC(20:4(5Z,8Z,11Z,14Z)/20:4(5Z,8Z,11Z,14Z))
S-Adenosylmethionine + PE(20:4(5Z,8Z,11Z,14Z)/20:4(8Z,11Z,14Z,17Z)) => S-Adenosylhomocysteine + PE-NMe(20:4(5Z,8Z,11Z,14Z)/20:4(8Z,11Z,14Z,17Z))
PE-NMe(20:4(5Z,8Z,11Z,14Z)/20:4(8Z,11Z,14Z,17Z)) + S-Adenosylmethionine => PE-NMe2(20:4(5Z,8Z,11Z,14Z)/20:4(8Z,11Z,14Z,17Z)) + S-Adenosylhomocysteine
S-Adenosylmethionine + PE-NMe2(20:4(5Z,8Z,11Z,14Z)/20:4(8Z,11Z,14Z,17Z)) => S-Adenosylhomocysteine + PC(20:4(5Z,8Z,11Z,14Z)/20:4(8Z,11Z,14Z,17Z))
S-Adenosylmethionine + PE(20:4(5Z,8Z,11Z,14Z)/20:5(5Z,8Z,11Z,14Z,17Z)) => S-Adenosylhomocysteine + PE-NMe(20:4(5Z,8Z,11Z,14Z)/20:5(5Z,8Z,11Z,14Z,17Z))
PE-NMe(20:4(5Z,8Z,11Z,14Z)/20:5(5Z,8Z,11Z,14Z,17Z)) + S-Adenosylmethionine => PE-NMe2(20:4(5Z,8Z,11Z,14Z)/20:5(5Z,8Z,11Z,14Z,17Z)) + S-Adenosylhomocysteine
S-Adenosylmethionine + PE-NMe2(20:4(5Z,8Z,11Z,14Z)/20:5(5Z,8Z,11Z,14Z,17Z)) => S-Adenosylhomocysteine + PC(20:4(5Z,8Z,11Z,14Z)/20:5(5Z,8Z,11Z,14Z,17Z))
S-Adenosylmethionine + PE(20:4(5Z,8Z,11Z,14Z)/22:0) => S-Adenosylhomocysteine + PE-NMe(20:4(5Z,8Z,11Z,14Z)/22:0)
PE-NMe(20:4(5Z,8Z,11Z,14Z)/22:0) + S-Adenosylmethionine => PE-NMe2(20:4(5Z,8Z,11Z,14Z)/22:0) + S-Adenosylhomocysteine
S-Adenosylmethionine + PE-NMe2(20:4(5Z,8Z,11Z,14Z)/22:0) => S-Adenosylhomocysteine + PC(20:4(5Z,8Z,11Z,14Z)/22:0)
S-Adenosylmethionine + PE(20:4(5Z,8Z,11Z,14Z)/22:1(13Z)) => S-Adenosylhomocysteine + PE-NMe(20:4(5Z,8Z,11Z,14Z)/22:1(13Z))
PE-NMe(20:4(5Z,8Z,11Z,14Z)/22:1(13Z)) + S-Adenosylmethionine => PE-NMe2(20:4(5Z,8Z,11Z,14Z)/22:1(13Z)) + S-Adenosylhomocysteine
S-Adenosylmethionine + PE-NMe2(20:4(5Z,8Z,11Z,14Z)/22:1(13Z)) => S-Adenosylhomocysteine + PC(20:4(5Z,8Z,11Z,14Z)/22:1(13Z))
S-Adenosylmethionine + PE(20:4(5Z,8Z,11Z,14Z)/22:2(13Z,16Z)) => S-Adenosylhomocysteine + PE-NMe(20:4(5Z,8Z,11Z,14Z)/22:2(13Z,16Z))
PE-NMe(20:4(5Z,8Z,11Z,14Z)/22:2(13Z,16Z)) + S-Adenosylmethionine => PE-NMe2(20:4(5Z,8Z,11Z,14Z)/22:2(13Z,16Z)) + S-Adenosylhomocysteine
S-Adenosylmethionine + PE-NMe2(20:4(5Z,8Z,11Z,14Z)/22:2(13Z,16Z)) => S-Adenosylhomocysteine + PC(20:4(5Z,8Z,11Z,14Z)/22:2(13Z,16Z))
S-Adenosylmethionine + PE(20:4(5Z,8Z,11Z,14Z)/22:4(7Z,10Z,13Z,16Z)) => S-Adenosylhomocysteine + PE-NMe(20:4(5Z,8Z,11Z,14Z)/22:4(7Z,10Z,13Z,16Z))
PE-NMe(20:4(5Z,8Z,11Z,14Z)/22:4(7Z,10Z,13Z,16Z)) + S-Adenosylmethionine => PE-NMe2(20:4(5Z,8Z,11Z,14Z)/22:4(7Z,10Z,13Z,16Z)) + S-Adenosylhomocysteine
S-Adenosylmethionine + PE-NMe2(20:4(5Z,8Z,11Z,14Z)/22:4(7Z,10Z,13Z,16Z)) => S-Adenosylhomocysteine + PC(20:4(5Z,8Z,11Z,14Z)/22:4(7Z,10Z,13Z,16Z))
S-Adenosylmethionine + PE(20:4(5Z,8Z,11Z,14Z)/22:5(4Z,7Z,10Z,13Z,16Z)) => S-Adenosylhomocysteine + PE-NMe(20:4(5Z,8Z,11Z,14Z)/22:5(4Z,7Z,10Z,13Z,16Z))
PE-NMe(20:4(5Z,8Z,11Z,14Z)/22:5(4Z,7Z,10Z,13Z,16Z)) + S-Adenosylmethionine => PE-NMe2(20:4(5Z,8Z,11Z,14Z)/22:5(4Z,7Z,10Z,13Z,16Z)) + S-Adenosylhomocysteine
S-Adenosylmethionine + PE-NMe2(20:4(5Z,8Z,11Z,14Z)/22:5(4Z,7Z,10Z,13Z,16Z)) => S-Adenosylhomocysteine + PC(20:4(5Z,8Z,11Z,14Z)/22:5(4Z,7Z,10Z,13Z,16Z))
S-Adenosylmethionine + PE(20:4(5Z,8Z,11Z,14Z)/22:5(7Z,10Z,13Z,16Z,19Z)) => S-Adenosylhomocysteine + PE-NMe(20:4(5Z,8Z,11Z,14Z)/22:5(7Z,10Z,13Z,16Z,19Z))
PE-NMe(20:4(5Z,8Z,11Z,14Z)/22:5(7Z,10Z,13Z,16Z,19Z)) + S-Adenosylmethionine => PE-NMe2(20:4(5Z,8Z,11Z,14Z)/22:5(7Z,10Z,13Z,16Z,19Z)) + S-Adenosylhomocysteine
S-Adenosylmethionine + PE-NMe2(20:4(5Z,8Z,11Z,14Z)/22:5(7Z,10Z,13Z,16Z,19Z)) => S-Adenosylhomocysteine + PC(20:4(5Z,8Z,11Z,14Z)/22:5(7Z,10Z,13Z,16Z,19Z))
S-Adenosylmethionine + PE(20:4(5Z,8Z,11Z,14Z)/22:6(4Z,7Z,10Z,13Z,16Z,19Z)) => S-Adenosylhomocysteine + PE-NMe(20:4(5Z,8Z,11Z,14Z)/22:6(4Z,7Z,10Z,13Z,16Z,19Z))
PE-NMe(20:4(5Z,8Z,11Z,14Z)/22:6(4Z,7Z,10Z,13Z,16Z,19Z)) + S-Adenosylmethionine => PE-NMe2(20:4(5Z,8Z,11Z,14Z)/22:6(4Z,7Z,10Z,13Z,16Z,19Z)) + S-Adenosylhomocysteine
S-Adenosylmethionine + PE-NMe2(20:4(5Z,8Z,11Z,14Z)/22:6(4Z,7Z,10Z,13Z,16Z,19Z)) => S-Adenosylhomocysteine + PC(20:4(5Z,8Z,11Z,14Z)/22:6(4Z,7Z,10Z,13Z,16Z,19Z))
S-Adenosylmethionine + PE(20:4(5Z,8Z,11Z,14Z)/24:0) => S-Adenosylhomocysteine + PE-NMe(20:4(5Z,8Z,11Z,14Z)/24:0)
PE-NMe(20:4(5Z,8Z,11Z,14Z)/24:0) + S-Adenosylmethionine => PE-NMe2(20:4(5Z,8Z,11Z,14Z)/24:0) + S-Adenosylhomocysteine
S-Adenosylmethionine + PE-NMe2(20:4(5Z,8Z,11Z,14Z)/24:0) => S-Adenosylhomocysteine + PC(20:4(5Z,8Z,11Z,14Z)/24:0)
S-Adenosylmethionine + PE(20:4(5Z,8Z,11Z,14Z)/24:1(15Z)) => S-Adenosylhomocysteine + PE-NMe(20:4(5Z,8Z,11Z,14Z)/24:1(15Z))
PE-NMe(20:4(5Z,8Z,11Z,14Z)/24:1(15Z)) + S-Adenosylmethionine => PE-NMe2(20:4(5Z,8Z,11Z,14Z)/24:1(15Z)) + S-Adenosylhomocysteine
S-Adenosylmethionine + PE-NMe2(20:4(5Z,8Z,11Z,14Z)/24:1(15Z)) => S-Adenosylhomocysteine + PC(20:4(5Z,8Z,11Z,14Z)/24:1(15Z))
S-Adenosylmethionine + PE(20:4(8Z,11Z,14Z,17Z)/20:4(8Z,11Z,14Z,17Z)) => S-Adenosylhomocysteine + PE-NMe(20:4(8Z,11Z,14Z,17Z)/20:4(8Z,11Z,14Z,17Z))
PE-NMe(20:4(8Z,11Z,14Z,17Z)/20:4(8Z,11Z,14Z,17Z)) + S-Adenosylmethionine => PE-NMe2(20:4(8Z,11Z,14Z,17Z)/20:4(8Z,11Z,14Z,17Z)) + S-Adenosylhomocysteine
S-Adenosylmethionine + PE-NMe2(20:4(8Z,11Z,14Z,17Z)/20:4(8Z,11Z,14Z,17Z)) => S-Adenosylhomocysteine + PC(20:4(8Z,11Z,14Z,17Z)/20:4(8Z,11Z,14Z,17Z))
S-Adenosylmethionine + PE(20:4(8Z,11Z,14Z,17Z)/20:5(5Z,8Z,11Z,14Z,17Z)) => S-Adenosylhomocysteine + PE-NMe(20:4(8Z,11Z,14Z,17Z)/20:5(5Z,8Z,11Z,14Z,17Z))
PE-NMe(20:4(8Z,11Z,14Z,17Z)/20:5(5Z,8Z,11Z,14Z,17Z)) + S-Adenosylmethionine => PE-NMe2(20:4(8Z,11Z,14Z,17Z)/20:5(5Z,8Z,11Z,14Z,17Z)) + S-Adenosylhomocysteine
S-Adenosylmethionine + PE-NMe2(20:4(8Z,11Z,14Z,17Z)/20:5(5Z,8Z,11Z,14Z,17Z)) => S-Adenosylhomocysteine + PC(20:4(8Z,11Z,14Z,17Z)/20:5(5Z,8Z,11Z,14Z,17Z))
S-Adenosylmethionine + PE(20:4(8Z,11Z,14Z,17Z)/22:0) => S-Adenosylhomocysteine + PE-NMe(20:4(8Z,11Z,14Z,17Z)/22:0)
PE-NMe(20:4(8Z,11Z,14Z,17Z)/22:0) + S-Adenosylmethionine => PE-NMe2(20:4(8Z,11Z,14Z,17Z)/22:0) + S-Adenosylhomocysteine
S-Adenosylmethionine + PE-NMe2(20:4(8Z,11Z,14Z,17Z)/22:0) => S-Adenosylhomocysteine + PC(20:4(8Z,11Z,14Z,17Z)/22:0)
S-Adenosylmethionine + PE(20:4(8Z,11Z,14Z,17Z)/22:1(13Z)) => S-Adenosylhomocysteine + PE-NMe(20:4(8Z,11Z,14Z,17Z)/22:1(13Z))
PE-NMe(20:4(8Z,11Z,14Z,17Z)/22:1(13Z)) + S-Adenosylmethionine => PE-NMe2(20:4(8Z,11Z,14Z,17Z)/22:1(13Z)) + S-Adenosylhomocysteine
S-Adenosylmethionine + PE-NMe2(20:4(8Z,11Z,14Z,17Z)/22:1(13Z)) => S-Adenosylhomocysteine + PC(20:4(8Z,11Z,14Z,17Z)/22:1(13Z))
S-Adenosylmethionine + PE(20:4(8Z,11Z,14Z,17Z)/22:2(13Z,16Z)) => S-Adenosylhomocysteine + PE-NMe(20:4(8Z,11Z,14Z,17Z)/22:2(13Z,16Z))
PE-NMe(20:4(8Z,11Z,14Z,17Z)/22:2(13Z,16Z)) + S-Adenosylmethionine => PE-NMe2(20:4(8Z,11Z,14Z,17Z)/22:2(13Z,16Z)) + S-Adenosylhomocysteine
S-Adenosylmethionine + PE-NMe2(20:4(8Z,11Z,14Z,17Z)/22:2(13Z,16Z)) => S-Adenosylhomocysteine + PC(20:4(8Z,11Z,14Z,17Z)/22:2(13Z,16Z))
S-Adenosylmethionine + PE(20:4(8Z,11Z,14Z,17Z)/22:4(7Z,10Z,13Z,16Z)) => S-Adenosylhomocysteine + PE-NMe(20:4(8Z,11Z,14Z,17Z)/22:4(7Z,10Z,13Z,16Z))
PE-NMe(20:4(8Z,11Z,14Z,17Z)/22:4(7Z,10Z,13Z,16Z)) + S-Adenosylmethionine => PE-NMe2(20:4(8Z,11Z,14Z,17Z)/22:4(7Z,10Z,13Z,16Z)) + S-Adenosylhomocysteine
S-Adenosylmethionine + PE-NMe2(20:4(8Z,11Z,14Z,17Z)/22:4(7Z,10Z,13Z,16Z)) => S-Adenosylhomocysteine + PC(20:4(8Z,11Z,14Z,17Z)/22:4(7Z,10Z,13Z,16Z))
S-Adenosylmethionine + PE(20:4(8Z,11Z,14Z,17Z)/22:5(4Z,7Z,10Z,13Z,16Z)) => S-Adenosylhomocysteine + PE-NMe(20:4(8Z,11Z,14Z,17Z)/22:5(4Z,7Z,10Z,13Z,16Z))
PE-NMe(20:4(8Z,11Z,14Z,17Z)/22:5(4Z,7Z,10Z,13Z,16Z)) + S-Adenosylmethionine => PE-NMe2(20:4(8Z,11Z,14Z,17Z)/22:5(4Z,7Z,10Z,13Z,16Z)) + S-Adenosylhomocysteine
S-Adenosylmethionine + PE-NMe2(20:4(8Z,11Z,14Z,17Z)/22:5(4Z,7Z,10Z,13Z,16Z)) => S-Adenosylhomocysteine + PC(20:4(8Z,11Z,14Z,17Z)/22:5(4Z,7Z,10Z,13Z,16Z))
S-Adenosylmethionine + PE(20:4(8Z,11Z,14Z,17Z)/22:5(7Z,10Z,13Z,16Z,19Z)) => S-Adenosylhomocysteine + PE-NMe(20:4(8Z,11Z,14Z,17Z)/22:5(7Z,10Z,13Z,16Z,19Z))
PE-NMe(20:4(8Z,11Z,14Z,17Z)/22:5(7Z,10Z,13Z,16Z,19Z)) + S-Adenosylmethionine => PE-NMe2(20:4(8Z,11Z,14Z,17Z)/22:5(7Z,10Z,13Z,16Z,19Z)) + S-Adenosylhomocysteine
S-Adenosylmethionine + PE-NMe2(20:4(8Z,11Z,14Z,17Z)/22:5(7Z,10Z,13Z,16Z,19Z)) => S-Adenosylhomocysteine + PC(20:4(8Z,11Z,14Z,17Z)/22:5(7Z,10Z,13Z,16Z,19Z))
S-Adenosylmethionine + PE(20:4(8Z,11Z,14Z,17Z)/22:6(4Z,7Z,10Z,13Z,16Z,19Z)) => S-Adenosylhomocysteine + PE-NMe(20:4(8Z,11Z,14Z,17Z)/22:6(4Z,7Z,10Z,13Z,16Z,19Z))
PE-NMe(20:4(8Z,11Z,14Z,17Z)/22:6(4Z,7Z,10Z,13Z,16Z,19Z)) + S-Adenosylmethionine => PE-NMe2(20:4(8Z,11Z,14Z,17Z)/22:6(4Z,7Z,10Z,13Z,16Z,19Z)) + S-Adenosylhomocysteine
S-Adenosylmethionine + PE-NMe2(20:4(8Z,11Z,14Z,17Z)/22:6(4Z,7Z,10Z,13Z,16Z,19Z)) => S-Adenosylhomocysteine + PC(20:4(8Z,11Z,14Z,17Z)/22:6(4Z,7Z,10Z,13Z,16Z,19Z))
S-Adenosylmethionine + PE(20:4(8Z,11Z,14Z,17Z)/24:0) => S-Adenosylhomocysteine + PE-NMe(20:4(8Z,11Z,14Z,17Z)/24:0)
PE-NMe(20:4(8Z,11Z,14Z,17Z)/24:0) + S-Adenosylmethionine => PE-NMe2(20:4(8Z,11Z,14Z,17Z)/24:0) + S-Adenosylhomocysteine
S-Adenosylmethionine + PE-NMe2(20:4(8Z,11Z,14Z,17Z)/24:0) => S-Adenosylhomocysteine + PC(20:4(8Z,11Z,14Z,17Z)/24:0)
S-Adenosylmethionine + PE(20:4(8Z,11Z,14Z,17Z)/24:1(15Z)) => S-Adenosylhomocysteine + PE-NMe(20:4(8Z,11Z,14Z,17Z)/24:1(15Z))
PE-NMe(20:4(8Z,11Z,14Z,17Z)/24:1(15Z)) + S-Adenosylmethionine => PE-NMe2(20:4(8Z,11Z,14Z,17Z)/24:1(15Z)) + S-Adenosylhomocysteine
S-Adenosylmethionine + PE-NMe2(20:4(8Z,11Z,14Z,17Z)/24:1(15Z)) => S-Adenosylhomocysteine + PC(20:4(8Z,11Z,14Z,17Z)/24:1(15Z))
S-Adenosylmethionine + PE(20:5(5Z,8Z,11Z,14Z,17Z)/20:5(5Z,8Z,11Z,14Z,17Z)) => S-Adenosylhomocysteine + PE-NMe(20:5(5Z,8Z,11Z,14Z,17Z)/20:5(5Z,8Z,11Z,14Z,17Z))